Taurine and hypotaurine metabolism in Rickettsia prowazekii str. NMRC Madrid E
Subsystem of Path2Models BMID000000142757, a genome-scale metabolic model of Rickettsia prowazekii str. NMRC Madrid E. It holds 3 reactions and 4 genes.
The model assigns no subsystems; reactions are grouped by the KEGG pathway of their KEGG reaction, so a group may be only a fragment of its pathway. Arrows are two-way because the pipeline did not curate directions.

1. L-glutamate:NAD+ oxidoreductase (deaminating), EC 1.4.1.2, 1.4.1.3, 1.4.1.4
   H2O + NAD(+) + L-glutamate <=> H(+) + NADH(2-) + NH4(+) + 2-oxoglutarate  (intracellular)
   Genes: H374_2880 or H374_660

2. acetyl-CoA:phosphate acetyltransferase, EC 2.3.1.8
   CoA + acetyl phosphate(2-) <=> acetyl-CoA(4-) + phosphate  (intracellular)
   Genes: H374_470

3. ATP:acetate phosphotransferase, EC 2.7.2.1, 2.7.2.15
   acetyl phosphate(2-) + ADP <=> acetate + ATP  (intracellular)
   Genes: H374_460